Shewanella_sp__S7_bc7__testmultiplegenomes_RAST_fbamodel_SEED_model (TheMEMOLab/SalmonMicrobialGenomeAtlas_SMGA): Glycerolipid metabolism
Organism: Shewanella sp. S7
4 reactions and 7 genes.
The model file names no subsystems; reactions are grouped by the subsystem or pathway that their identifiers have in BiGG, VMH, KEGG or MetaCyc, so a group may be only a fragment of its pathway.

reaction | equation | compartment | EC | gene rule | PMID
rxn00762_c0: glycerol NAD plus 2 oxidoreductase | NAD + Glycerol <-> NADH + H+ + Glycerone | cytosol_0 | 1.1.1.6 | Shewanella_sp._S7_bc7__testmultiplegenomes.RAST.CDS.1605 | -
rxn00615_c0: ATP:glycerol 3-phosphotransferase | ATP + Glycerol -> ADP + H+ + Glycerol-3-phosphate | cytosol_0 | 2.7.1.30 | Shewanella_sp._S7_bc7__testmultiplegenomes.RAST.CDS.3012 | -
rxn00763_c0: Glycerol:NAD+ oxidoreductase | NAD + Glycerol <-> NADH + H+ + D-Glyceraldehyde | cytosol_0 | 1.1.1.-, 1.1.1.1, 1.1.1.21 | Shewanella_sp._S7_bc7__testmultiplegenomes.RAST.CDS.39 or Shewanella_sp._S7_bc7__testmultiplegenomes.RAST.CDS.112 or Shewanella_sp._S7_bc7__testmultiplegenomes.RAST.CDS.3954 | -
rxn01286_c0: D-Glyceraldehyde:NAD+ oxidoreductase | H2O + NAD + D-Glyceraldehyde -> NADH + 2 H+ + Glycerate | cytosol_0 | 1.2.1.3 | Shewanella_sp._S7_bc7__testmultiplegenomes.RAST.CDS.2858 or Shewanella_sp._S7_bc7__testmultiplegenomes.RAST.CDS.1577 | -

Genes: Shewanella_sp._S7_bc7__testmultiplegenomes.RAST.CDS.1605, Shewanella_sp._S7_bc7__testmultiplegenomes.RAST.CDS.3012, Shewanella_sp._S7_bc7__testmultiplegenomes.RAST.CDS.39, Shewanella_sp._S7_bc7__testmultiplegenomes.RAST.CDS.112, Shewanella_sp._S7_bc7__testmultiplegenomes.RAST.CDS.3954, Shewanella_sp._S7_bc7__testmultiplegenomes.RAST.CDS.2858, Shewanella_sp._S7_bc7__testmultiplegenomes.RAST.CDS.1577